One subsystem of AGORA2 Cutibacterium acnes HL072PA1, a genome-scale metabolic model of Cutibacterium acnes HL072PA1, version 2.01: 3 reactions and 4 genes.

reaction | equation | compartment | EC | gene rule | PMID
(R)-reticuline:NADP+ oxidoreductase | 1,2-Dehydroreticulinium + NADPH ⇌ NADP+ + (R)-Reticuline | cytosol | - | WP_002516174.1 or WP_002519083.1 | -
S-Adenosyl-L-methionine:unsaturated-phospholipid methyltransferase | S-Adenosyl-L-methionine + Phospholipid olefinic fatty acid ⇌ S-Adenosyl-L-homocysteine + H+ + Phospholipid methylene fatty acid | cytosol | - | HMPREF9572_RS08805 | -
S-adenosyl-L-methionine:myricetin O-methyltransferase | S-Adenosyl-L-methionine + Myricetin ⇌ S-Adenosyl-L-homocysteine + H+ + 3-O-Methylmyricetin | cytosol | - | WP_002515421.1 | -

Subsystem: Isoquinoline alkaloid biosynthesis